Pathway: Biosynthesis of amino acids - Bartonella bacilliformis
KEGG pathway bbk01230
Organism: Bartonella bacilliformis (Prokaryotes > Bacteria > Alphaproteobacteria > Bartonella)
Genes are placed on KEGG's reference pathway by orthology. The organism may not use every step.
Class: Pathway map

Lysine biosynthesis, succinyl-DAP pathway, aspartate => lysine (module M00016, complete in this genome):
1) L-Aspartate => 4-Phospho-L-aspartate. ATP + L-Aspartate <=> ADP + 4-Phospho-L-aspartate (R00480, EC 2.7.2.4). Catalysed by aspartate kinase: BARBAKC583_0370.
2) 4-Phospho-L-aspartate => L-Aspartate 4-semialdehyde. L-Aspartate 4-semialdehyde + Orthophosphate + NADP+ <=> 4-Phospho-L-aspartate + NADPH + H+ (R02291, EC 1.2.1.11). Catalysed by aspartate-semialdehyde dehydrogenase: asd (BARBAKC583_1101).
3) L-Aspartate 4-semialdehyde => (2S,4S)-4-Hydroxy-2,3,4,5-tetrahydrodipicolinate. L-Aspartate 4-semialdehyde + Pyruvate <=> (2S,4S)-4-Hydroxy-2,3,4,5-tetrahydrodipicolinate + H2O (R10147, EC 4.3.3.7). Catalysed by 4-hydroxy-tetrahydrodipicolinate synthase: dapA (BARBAKC583_0464).
4) (2S,4S)-4-Hydroxy-2,3,4,5-tetrahydrodipicolinate => 2,3,4,5-Tetrahydrodipicolinate. 2,3,4,5-Tetrahydrodipicolinate + NAD+ + H2O <=> (2S,4S)-4-Hydroxy-2,3,4,5-tetrahydrodipicolinate + NADH + H+ (R04198, EC 1.17.1.8). Catalysed by 4-hydroxy-tetrahydrodipicolinate reductase: dapB (BARBAKC583_1051). Alternatively: 2,3,4,5-Tetrahydrodipicolinate + NADP+ + H2O <=> (2S,4S)-4-Hydroxy-2,3,4,5-tetrahydrodipicolinate + NADPH + H+ (R04199, EC 1.17.1.8). Catalysed by 4-hydroxy-tetrahydrodipicolinate reductase: dapB.
5) 2,3,4,5-Tetrahydrodipicolinate => N-Succinyl-2-L-amino-6-oxoheptanedioate. Succinyl-CoA + 2,3,4,5-Tetrahydrodipicolinate + H2O <=> CoA + N-Succinyl-2-L-amino-6-oxoheptanedioate (R04365, EC 2.3.1.117). Catalysed by 2,3,4,5-tetrahydropyridine-2,6-dicarboxylate N-succinyltransferase: dapD (BARBAKC583_1323).
6) N-Succinyl-2-L-amino-6-oxoheptanedioate => N-Succinyl-LL-2,6-diaminoheptanedioate. N-Succinyl-LL-2,6-diaminoheptanedioate + 2-Oxoglutarate <=> N-Succinyl-2-L-amino-6-oxoheptanedioate + L-Glutamate (R04475, EC 2.6.1.17). Catalysed by acetylornithine/N-succinyldiaminopimelate aminotransferase: argD (BARBAKC583_1290).
7) N-Succinyl-LL-2,6-diaminoheptanedioate => LL-2,6-Diaminoheptanedioate. N-Succinyl-LL-2,6-diaminoheptanedioate + H2O <=> Succinate + LL-2,6-Diaminoheptanedioate (R02734, EC 3.5.1.18). Catalysed by succinyl-diaminopimelate desuccinylase: dapE (BARBAKC583_1338).
8) LL-2,6-Diaminoheptanedioate <=> meso-2,6-Diaminoheptanedioate (R02735, EC 5.1.1.7). Catalysed by diaminopimelate epimerase: dapF (BARBAKC583_0019).
9) meso-2,6-Diaminoheptanedioate => L-Lysine. meso-2,6-Diaminoheptanedioate <=> L-Lysine + CO2 (R00451, EC 4.1.1.20). Catalysed by diaminopimelate decarboxylase: lysA (BARBAKC583_0056), BARBAKC583_0757.

Ornithine biosynthesis, glutamate => ornithine (module M00028, complete in this genome):
1) L-Glutamate => N-Acetyl-L-glutamate. Acetyl-CoA + L-Glutamate <=> CoA + N-Acetyl-L-glutamate (R00259, EC 2.3.1.1). Catalysed by glutamate N-acetyltransferase / amino-acid N-acetyltransferase: argJ (BARBAKC583_0363).
2) N-Acetyl-L-glutamate => N-Acetyl-L-glutamate 5-phosphate. ATP + N-Acetyl-L-glutamate <=> ADP + N-Acetyl-L-glutamate 5-phosphate (R02649, EC 2.7.2.8). Catalysed by acetylglutamate kinase: argB (BARBAKC583_1326).
3) N-Acetyl-L-glutamate 5-phosphate => N-Acetyl-L-glutamate 5-semialdehyde. N-Acetyl-L-glutamate 5-semialdehyde + Orthophosphate + NADP+ <=> N-Acetyl-L-glutamate 5-phosphate + NADPH + H+ (R03443, EC 1.2.1.38). Catalysed by N-acetyl-gamma-glutamyl-phosphate reductase: argC (BARBAKC583_0628).
4) N-Acetyl-L-glutamate 5-semialdehyde => N-Acetylornithine. N-Acetylornithine + 2-Oxoglutarate <=> N-Acetyl-L-glutamate 5-semialdehyde + L-Glutamate (R02283, EC 2.6.1.11). Catalysed by acetylornithine/N-succinyldiaminopimelate aminotransferase: argD.
5) N-Acetylornithine => L-Ornithine. N-Acetylornithine + L-Glutamate <=> L-Ornithine + N-Acetyl-L-glutamate (R02282, EC 2.3.1.35). Catalysed by glutamate N-acetyltransferase / amino-acid N-acetyltransferase: argJ.

Pentose phosphate pathway, non-oxidative phase, fructose-6P => ribose-5P (module M00007, complete in this genome):
1) D-Fructose 6-phosphate + D-Glyceraldehyde 3-phosphate <=> D-Erythrose 4-phosphate + D-Xylulose 5-phosphate (R01067, EC 2.2.1.1). Catalysed by transketolase: tkt (BARBAKC583_0137).
2) D-Erythrose 4-phosphate + D-Fructose 6-phosphate <=> Sedoheptulose 7-phosphate + D-Glyceraldehyde 3-phosphate. Sedoheptulose 7-phosphate + D-Glyceraldehyde 3-phosphate <=> D-Erythrose 4-phosphate + D-Fructose 6-phosphate (R08575, EC 2.2.1.2). Catalysed by transaldolase: BARBAKC583_0106.
3) Sedoheptulose 7-phosphate + D-Glyceraldehyde 3-phosphate <=> D-Ribose 5-phosphate + D-Xylulose 5-phosphate (R01641, EC 2.2.1.1). Catalysed by transketolase: tkt.
4) D-Xylulose 5-phosphate <=> D-Ribulose 5-phosphate. D-Ribulose 5-phosphate <=> D-Xylulose 5-phosphate (R01529, EC 5.1.3.1). Catalysed by ribulose-phosphate 3-epimerase: rpe (BARBAKC583_0856).
5) D-Ribulose 5-phosphate <=> D-Ribose 5-phosphate. D-Ribose 5-phosphate <=> D-Ribulose 5-phosphate (R01056, EC 5.3.1.6). Catalysed by ribose 5-phosphate isomerase A: rpiA (BARBAKC583_0602).

Citrate cycle, first carbon oxidation, oxaloacetate => 2-oxoglutarate (module M00010, complete in this genome):
1) Oxaloacetate + Acetyl-CoA => Citrate. Citrate + CoA <=> Acetyl-CoA + H2O + Oxaloacetate (R00351, EC 2.3.3.1). Catalysed by citrate synthase: gltA (BARBAKC583_0599).
2) Citrate => Isocitrate. Citrate <=> cis-Aconitate + H2O (R01325, EC 4.2.1.3). Catalysed by aconitate hydratase: acnA (BARBAKC583_1282). Then: Isocitrate <=> cis-Aconitate + H2O (R01900, EC 4.2.1.3). Catalysed by aconitate hydratase: acnA. Alternatively: Citrate <=> Isocitrate (R01324, EC 4.2.1.3). Catalysed by aconitate hydratase: acnA.
3) Isocitrate => 2-Oxoglutarate. Isocitrate + NADP+ <=> Oxalosuccinate + NADPH + H+ (R01899, EC 1.1.1.42). Catalysed by isocitrate dehydrogenase: BARBAKC583_0743. Then: Oxalosuccinate <=> 2-Oxoglutarate + CO2 (R00268, EC 1.1.1.42). Catalysed by isocitrate dehydrogenase: BARBAKC583_0743. Alternatively: Isocitrate + NADP+ <=> 2-Oxoglutarate + CO2 + NADPH + H+ (R00267, EC 1.1.1.42). Catalysed by isocitrate dehydrogenase: BARBAKC583_0743.

Proline biosynthesis, glutamate => proline (module M00015, complete in this genome):
1) L-Glutamate => L-Glutamyl 5-phosphate. ATP + L-Glutamate <=> ADP + L-Glutamyl 5-phosphate (R00239, EC 2.7.2.11). Catalysed by glutamate 5-kinase: proB (BARBAKC583_0318).
2) L-Glutamyl 5-phosphate => L-Glutamate 5-semialdehyde. L-Glutamate 5-semialdehyde + Orthophosphate + NADP+ <=> L-Glutamyl 5-phosphate + NADPH + H+ (R03313, EC 1.2.1.41). Catalysed by glutamate-5-semialdehyde dehydrogenase: proA (BARBAKC583_0319).
3) L-Glutamate 5-semialdehyde => (S)-1-Pyrroline-5-carboxylate. L-Glutamate 5-semialdehyde <=> (S)-1-Pyrroline-5-carboxylate + H2O (R03314). Non-enzymatic.
4) (S)-1-Pyrroline-5-carboxylate => L-Proline. L-Proline + NADP+ <=> (S)-1-Pyrroline-5-carboxylate + NADPH + H+ (R01251, EC 1.5.1.2). Catalysed by pyrroline-5-carboxylate reductase: BARBAKC583_1041.

Arginine biosynthesis, ornithine => arginine (module M00844, complete in this genome):
1) Carbamoyl phosphate + L-Ornithine => L-Citrulline. Carbamoyl phosphate + L-Ornithine <=> Orthophosphate + L-Citrulline (R01398, EC 2.1.3.3). Catalysed by ornithine carbamoyltransferase: argF (BARBAKC583_1291).
2) L-Citrulline + L-Aspartate => N-(L-Arginino)succinate. ATP + L-Citrulline + L-Aspartate <=> AMP + Diphosphate + N-(L-Arginino)succinate (R01954, EC 6.3.4.5). Catalysed by argininosuccinate synthase: argG (BARBAKC583_1361).
3) N-(L-Arginino)succinate => L-Arginine + Fumarate. N-(L-Arginino)succinate <=> Fumarate + L-Arginine (R01086, EC 4.3.2.1). Catalysed by argininosuccinate lyase: argH (BARBAKC583_0054).

Valine/isoleucine biosynthesis, pyruvate => valine / 2-oxobutanoate => isoleucine (module M00019, partly present):
1) Pyruvate => (S)-2-Acetolactate. Reaction R00226. No gene is listed for this step.
2) (S)-2-Acetolactate <=> 3-Hydroxy-3-methyl-2-oxobutanoic acid (R05071, EC 1.1.1.86). Catalysed by ketol-acid reductoisomerase: ilvC (BARBAKC583_0917).
3) 3-Hydroxy-3-methyl-2-oxobutanoic acid => (R)-2,3-Dihydroxy-3-methylbutanoate. (R)-2,3-Dihydroxy-3-methylbutanoate + NADP+ <=> 3-Hydroxy-3-methyl-2-oxobutanoic acid + NADPH + H+ (R04440, EC 1.1.1.86). Catalysed by ketol-acid reductoisomerase: ilvC.
  Alternative to steps 2-3: (S)-2-Acetolactate => (R)-2,3-Dihydroxy-3-methylbutanoate. (R)-2,3-Dihydroxy-3-methylbutanoate + NADP+ <=> (S)-2-Acetolactate + NADPH + H+ (R04439, EC 1.1.1.86). Catalysed by ketol-acid reductoisomerase: ilvC.
4) (R)-2,3-Dihydroxy-3-methylbutanoate => 3-Methyl-2-oxobutanoic acid. Reaction R04441. No gene is listed for this step.
5) 3-Methyl-2-oxobutanoic acid <=> L-Valine. L-Valine + 2-Oxoglutarate <=> 3-Methyl-2-oxobutanoic acid + L-Glutamate (R01214, EC 2.6.1.42). Catalysed by branched-chain amino acid aminotransferase: ilvE (BARBAKC583_0747).
6) New starting compound: 2-Oxobutanoate => (S)-2-Aceto-2-hydroxybutanoate. Reaction R08648. No gene is listed for this step.
7) (S)-2-Aceto-2-hydroxybutanoate <=> (R)-3-Hydroxy-3-methyl-2-oxopentanoate (R05069, EC 1.1.1.86). Catalysed by ketol-acid reductoisomerase: ilvC.
8) (R)-3-Hydroxy-3-methyl-2-oxopentanoate => (R)-2,3-Dihydroxy-3-methylpentanoate. (R)-2,3-Dihydroxy-3-methylpentanoate + NADP+ <=> (R)-3-Hydroxy-3-methyl-2-oxopentanoate + NADPH + H+ (R05068, EC 1.1.1.86). Catalysed by ketol-acid reductoisomerase: ilvC.
9) (R)-2,3-Dihydroxy-3-methylpentanoate => (S)-3-Methyl-2-oxopentanoic acid. Reaction R05070. No gene is listed for this step.
10) (S)-3-Methyl-2-oxopentanoic acid <=> L-Isoleucine. L-Isoleucine + 2-Oxoglutarate <=> (S)-3-Methyl-2-oxopentanoic acid + L-Glutamate (R02199, EC 2.6.1.42). Catalysed by branched-chain amino acid aminotransferase: ilvE.

Shikimate pathway, phosphoenolpyruvate + erythrose-4P => chorismate (module M00022, partly present):
1) Phosphoenolpyruvate + D-Erythrose 4-phosphate => 2-Dehydro-3-deoxy-D-arabino-heptonate 7-phosphate. Phosphoenolpyruvate + D-Erythrose 4-phosphate + H2O <=> 2-Dehydro-3-deoxy-D-arabino-heptonate 7-phosphate + Orthophosphate (R01826, EC 2.5.1.54). Catalysed by 3-deoxy-7-phosphoheptulonate synthase: BARBAKC583_0605.
2) 2-Dehydro-3-deoxy-D-arabino-heptonate 7-phosphate => 3-Dehydroquinate. 2-Dehydro-3-deoxy-D-arabino-heptonate 7-phosphate <=> 3-Dehydroquinate + Orthophosphate (R03083, EC 4.2.3.4). Catalysed by 3-dehydroquinate synthase: aroB (BARBAKC583_0037).
3) 3-Dehydroquinate => 3-Dehydroshikimate. 3-Dehydroquinate <=> 3-Dehydroshikimate + H2O (R03084, EC 4.2.1.10). Catalysed by 3-dehydroquinate dehydratase II: aroQ (BARBAKC583_1276).
4) 3-Dehydroshikimate => Shikimate. Reaction R02413. No gene is listed for this step.
5) Shikimate => Shikimate 3-phosphate. ATP + Shikimate <=> ADP + Shikimate 3-phosphate (R02412, EC 2.7.1.71). Catalysed by shikimate kinase: aroK (BARBAKC583_0038).
6) Shikimate 3-phosphate => 5-O-(1-Carboxyvinyl)-3-phosphoshikimate. Phosphoenolpyruvate + Shikimate 3-phosphate <=> Orthophosphate + 5-O-(1-Carboxyvinyl)-3-phosphoshikimate (R03460, EC 2.5.1.19). Catalysed by 3-phosphoshikimate 1-carboxyvinyltransferase: aroA (BARBAKC583_1303).
7) 5-O-(1-Carboxyvinyl)-3-phosphoshikimate => Chorismate. 5-O-(1-Carboxyvinyl)-3-phosphoshikimate <=> Chorismate + Orthophosphate (R01714, EC 4.2.3.5). Catalysed by chorismate synthase: aroC (BARBAKC583_0397).

Glycolysis, core module involving three-carbon compounds (module M00002, partly present):
1) Glycerone phosphate <=> D-Glyceraldehyde 3-phosphate. D-Glyceraldehyde 3-phosphate <=> Glycerone phosphate (R01015, EC 5.3.1.1). Catalysed by triosephosphate isomerase (TIM): tpiA (BARBAKC583_0528).
2) D-Glyceraldehyde 3-phosphate <=> 3-Phospho-D-glyceroyl phosphate. D-Glyceraldehyde 3-phosphate + Orthophosphate + NAD+ <=> 3-Phospho-D-glyceroyl phosphate + NADH + H+ (R01061, EC 1.2.1.12). Catalysed by glyceraldehyde 3-phosphate dehydrogenase (phosphorylating): gap (BARBAKC583_0138).
3) 3-Phospho-D-glyceroyl phosphate <=> 3-Phospho-D-glycerate. ATP + 3-Phospho-D-glycerate <=> ADP + 3-Phospho-D-glyceroyl phosphate (R01512, EC 2.7.2.3). Catalysed by phosphoglycerate kinase: pgk (BARBAKC583_0140).
4) 3-Phospho-D-glycerate <=> 2-Phospho-D-glycerate. 2-Phospho-D-glycerate <=> 3-Phospho-D-glycerate (R01518, EC 5.4.2.11). Catalysed by 2,3-bisphosphoglycerate-dependent phosphoglycerate mutase: gpmA (BARBAKC583_1052).
5) 2-Phospho-D-glycerate <=> Phosphoenolpyruvate. 2-Phospho-D-glycerate <=> Phosphoenolpyruvate + H2O (R00658, EC 4.2.1.11). Catalysed by enolase 1/2/3: eno (BARBAKC583_0532).
6) Phosphoenolpyruvate => Pyruvate. Reaction R00200. No gene is listed for this step.

Further reactions:
  L-Methionine => S-Adenosyl-L-methionine. Orthophosphate + Diphosphate + S-Adenosyl-L-methionine <=> ATP + L-Methionine + H2O (R00177, EC 2.5.1.6). Catalysed by S-adenosylmethionine synthetase: metK (BARBAKC583_1249).
  D-Fructose 1,6-bisphosphate <=> D-Glyceraldehyde 3-phosphate. D-Fructose 1,6-bisphosphate <=> Glycerone phosphate + D-Glyceraldehyde 3-phosphate (R01068, EC 4.1.2.13). Catalysed by fructose-bisphosphate aldolase, class I: fbaB (BARBAKC583_0141).
  3-Phosphonooxypyruvate <=> O-Phospho-L-serine. O-Phospho-L-serine + 2-Oxoglutarate <=> 3-Phosphonooxypyruvate + L-Glutamate (R04173, EC 2.6.1.52). Catalysed by phosphoserine aminotransferase: BARBAKC583_0271.
  Phenylpyruvate => L-Phenylalanine. L-Phenylalanine + 2-Oxoglutarate <=> Phenylpyruvate + L-Glutamate (R00694, EC 2.6.1.1). Catalysed by aspartate aminotransferase: aatA (BARBAKC583_0979).
  3-(4-Hydroxyphenyl)pyruvate => L-Tyrosine. L-Tyrosine + 2-Oxoglutarate <=> 3-(4-Hydroxyphenyl)pyruvate + L-Glutamate (R00734, EC 2.6.1.1). Catalysed by aspartate aminotransferase: aatA.
  D-Ribose 5-phosphate => 5-Phospho-alpha-D-ribose 1-diphosphate. ATP + D-Ribose 5-phosphate <=> AMP + 5-Phospho-alpha-D-ribose 1-diphosphate (R01049, EC 2.7.6.1). Catalysed by ribose-phosphate pyrophosphokinase: prs (BARBAKC583_0998).
  L-Aspartate <=> Oxaloacetate. L-Aspartate + 2-Oxoglutarate <=> Oxaloacetate + L-Glutamate (R00355, EC 2.6.1.1). Catalysed by aspartate aminotransferase: aatA.
  L-Glutamate => L-Glutamine. ATP + L-Glutamate + Ammonia <=> ADP + Orthophosphate + L-Glutamine (R00253, EC 6.3.1.2). Catalysed by glutamine synthetase: BARBAKC583_0295, glnA (BARBAKC583_0733).
  Glycine <=> L-Serine. 5,10-Methylenetetrahydrofolate + Glycine + H2O <=> Tetrahydrofolate + L-Serine (R00945, EC 2.1.2.1). Catalysed by glycine hydroxymethyltransferase: glyA (BARBAKC583_0629).
  (S)-1-Pyrroline-5-carboxylate => L-Proline. L-Proline + NAD+ <=> (S)-1-Pyrroline-5-carboxylate + NADH + H+ (R01248, EC 1.5.1.2). Catalysed by pyrroline-5-carboxylate reductase: BARBAKC583_1041.
  L-Leucine <=> 4-Methyl-2-oxopentanoate. L-Leucine + 2-Oxoglutarate <=> 4-Methyl-2-oxopentanoate + L-Glutamate (R01090, EC 2.6.1.42). Catalysed by branched-chain amino acid aminotransferase: ilvE.

Modules complete in this genome:
  Ornithine biosynthesis, glutamate => ornithine (M00028)
  Citrate cycle, first carbon oxidation, oxaloacetate => 2-oxoglutarate (M00010)
  PRPP biosynthesis, ribose-5P => PRPP (M00005)
  Pentose phosphate pathway, non-oxidative phase, fructose-6P => ribose-5P (M00007)
  Proline biosynthesis, glutamate => proline (M00015)
  Lysine biosynthesis, succinyl-DAP pathway, aspartate => lysine (M00016)
  Arginine biosynthesis, ornithine => arginine (M00844)
